Path2Models BMID000000141269: Folate biosynthesis
Organism: Polymorphum gilvum (strain LMG 25793 / CGMCC 1.9160 / SL003B-26A1)
24 reactions and 21 genes.
The model assigns no subsystems; reactions are grouped by the KEGG pathway of their KEGG reaction, so a group may be only a fragment of its pathway. Arrows are two-way because the pipeline did not curate directions.

1. dihydrofolate:NAD+ oxidoreductase, EC 1.5.1.3
   H(+) + NADH(2-) + folate <=> dihydrofolate(2-) + NAD(+)  (intracellular)
   Genes: SL003B_1377

2. 5,6,7,8-tetrahydrofolate:NAD+ oxidoreductase, EC 1.5.1.3
   H(+) + NADH(2-) + dihydrofolate(2-) <=> (6S)-5,6,7,8-tetrahydrofolate + NAD(+)  (intracellular)
   Genes: SL003B_1377

3. 5,6,7,8-tetrahydrofolate:NAD+ oxidoreductase, EC 1.5.1.3
   2 H(+) + 2 NADH(2-) + folate <=> (6S)-5,6,7,8-tetrahydrofolate + 2 NAD(+)  (intracellular)
   Genes: SL003B_1377

4. 5,6,7,8-tetrahydrofolate:NADP+ oxidoreductase, EC 1.5.1.3
   H(+) + dihydrofolate(2-) + NADPH <=> NADP(+) + (6S)-5,6,7,8-tetrahydrofolate  (intracellular)
   Genes: SL003B_1377 or MetaCyc_GJ0L_1397_MONOMER

5. dihydrofolate:NADP+ oxidoreductase, EC 1.5.1.3
   H(+) + NADPH + folate <=> dihydrofolate(2-) + NADP(+)  (intracellular)
   Genes: SL003B_1377

6. 7,8-dihydropteroate:L-glutamate ligase (ADP-forming), EC 6.3.2.12, 6.3.2.17
   H(+) + dihydrofolate(2-) + ADP + phosphate <=> ATP + L-glutamate + 7,8-dihydropteroate  (intracellular)
   Genes: SL003B_0048 or MetaCyc_GJ0L_49_MONOMER

7. 2-amino-4-hydroxy-6-hydroxymethyl-7,8-dihydropteridine-diphosphate:4-aminobenzoate 2-amino-4-hydroxydihydropteridine-6-methenyltransferase, EC 2.5.1.15
   2-Amino-4-hydroxy-6-hydroxymethyl-7,8-dihydropteridine diphosphate + 4-aminobenzoate <=> diphosphate(3-) + 7,8-dihydropteroate  (intracellular)
   Genes: SL003B_0223 or MetaCyc_GJ0L_224_MONOMER

8. 2-amino-4-hydroxy-6-hydroxymethyl-7,8-dihydropteridine:4-aminobenzoate 2-amino-4-hydroxydihydropteridine-6-methenyltransferase, EC 2.5.1.15
   H2O + 7,8-dihydropteroate <=> 4-aminobenzoate + 2-amino-6-(hydroxymethyl)-7,8-dihydropteridin-4-ol  (intracellular)
   Genes: SL003B_0223

9. ATP:2-amino-4-hydroxy-6-hydroxymethyl-7,8-dihydropteridine 6'-pyrophosphotransferase, EC 2.7.6.3
   H(+) + 2-Amino-4-hydroxy-6-hydroxymethyl-7,8-dihydropteridine diphosphate + AMP <=> ATP + 2-amino-6-(hydroxymethyl)-7,8-dihydropteridin-4-ol  (intracellular)
   Genes: SL003B_0224 or MetaCyc_GJ0L_225_MONOMER

10. 2-amino-4-hydroxy-6-(D-erythro-1,2,3-trihydroxypropyl)-7,8-dihydropteridine glycolaldehyde-lyase, EC 4.1.2.25
   7,8-dihydroneopterin <=> glycolaldehyde + 2-amino-6-(hydroxymethyl)-7,8-dihydropteridin-4-ol  (intracellular)
   Genes: SL003B_1785 or MetaCyc_GJ0L_1811_MONOMER

11. 4-amino-4-deoxychorismate pyruvate-lyase, EC 4.1.3.38
   H(+) + pyruvate + 4-aminobenzoate <=> 4-amino-4-deoxychorismate(1-)  (intracellular)
   Genes: MetaCyc_GJ0L_2439_MONOMER

12. chorismate:L-glutamine aminotransferase, EC 2.6.1.85
   chorismate(2-) + L-glutamine zwitterion <=> 4-amino-4-deoxychorismate(1-) + L-glutamate  (intracellular)
   Genes: MetaCyc_GJ0L_1068_MONOMER or MetaCyc_GJ0L_2581_MONOMER or MetaCyc_GJ0L_3530_MONOMER

13. Tetrahydrofolyl-[Glu](n):L-glutamate gamma-ligase (ADP-forming), EC 6.3.2.17
   Tetrahydrofolyl-[Glu](n) + ATP + L-glutamate <=> Tetrahydrofolyl-[Glu](n) + ADP + phosphate  (intracellular)
   Genes: SL003B_0048

14. Tetrahydrofolate:L-glutamate gamma-ligase (ADP-forming), EC 6.3.2.17
   ATP + (6S)-5,6,7,8-tetrahydrofolate + L-glutamate <=> a tetrahydrofolate-glutamate + ADP + phosphate  (intracellular)
   Genes: SL003B_0048

15. GTP 8,9-lyase (cyclic pyranopterin monophosphate-forming), EC 4.1.99.18
   H2O + GTP <=> diphosphate(3-) + cyclic pyranopterin monophosphate hydrate  (intracellular)
   Genes: SL003B_2182 or SL003B_2810

16. R09395
   cyclic pyranopterin monophosphate hydrate + 2 a sulfur acceptor <=> Molybdopterin  (intracellular)
   Genes: SL003B_1207 or SL003B_1208

17. R04638, EC 3.6.1.-, 3.6.1.n4
   H2O + 7,8-dihydroneopterin 3'-triphosphate(4-) <=> H(+) + diphosphate(3-) + 7,8-dihydroneopterin 3'-phosphate(2-)  (intracellular)

18. R04621, EC 3.6.1.-
   phosphate + 7,8-dihydroneopterin <=> 7,8-dihydroneopterin 3'-phosphate(2-) + H2O  (intracellular)

19. 5,6,7,8-tetrahydrofolate:NADP+ oxidoreductase, EC 1.5.1.3
   2 H(+) + 2 NADPH + folate <=> 2 NADP(+) + (6S)-5,6,7,8-tetrahydrofolate  (intracellular)
   Genes: SL003B_1377

20. 7-aminomethyl-7-carbaguanine:NADP+ oxidoreductase, EC 1.7.1.13
   3 H(+) + 7-cyano-7-deazaguanine + 2 NADPH <=> 7-ammoniomethyl-7-deazaguanine + 2 NADP(+)  (intracellular)
   Genes: SL003B_3641 or MetaCyc_GJ0L_3687_MONOMER

21. 2-Amino-4-hydroxy-6-(erythro-1,2,3-trihydroxypropyl) dihydropteridine triphosphate hydrolase, EC 3.5.4.16
   H(+) + H2O + 7,8-dihydroneopterin 3'-triphosphate(4-) <=> 2,5-Diamino-6-(5'-triphosphoryl-3',4'-trihydroxy-2'-oxopentyl)- amino-4-oxopyrimidine  (intracellular)
   Genes: SL003B_1640

22. 2,5-Diaminopyrimidine nucleoside triphosphate mutase, EC 3.5.4.16
   H(+) + triaminopyrimidine triphosphate <=> 2,5-Diamino-6-(5'-triphosphoryl-3',4'-trihydroxy-2'-oxopentyl)- amino-4-oxopyrimidine  (intracellular)
   Genes: SL003B_1640

23. GTP 8,9-hydrolase, EC 3.5.4.16
   H(+) + H2O + GTP <=> Formamidopyrimidine nucleoside triphosphate  (intracellular)
   Genes: SL003B_1640

24. formamidopyrimidine nucleoside triphosphate amidohydrolase, EC 3.5.4.16
   H2O + Formamidopyrimidine nucleoside triphosphate <=> 2 H(+) + formate + triaminopyrimidine triphosphate  (intracellular)
   Genes: SL003B_1640